904144.3 (emmamglass/Gardnerella_Pangenome): genome-scale metabolic model of Gardnerella greenwoodii 101
File 904144.3.sbml in the GitHub repository emmamglass/Gardnerella_Pangenome.

The model has 725 reactions, 788 metabolites and 443 genes. Metabolites by compartment: cytosol 742, extracellular 46.
The model file names no subsystems; reactions are grouped by the subsystem or pathway that their identifiers have in BiGG, VMH, KEGG or MetaCyc, so a group may be only a fragment of its pathway.

Subsystems (reactions, genes):
- Reactions with no subsystem: 100, 59
- Purine metabolism: 67, 71
- Exchange and demand reactions: 47, 0
- Transport: 44, 0
- Pyrimidine metabolism: 38, 51
- Fatty acid biosynthesis: 36, 5
- Aminoacyl-tRNA biosynthesis: 19, 24
- Glycolysis / Gluconeogenesis: 19, 22
- Porphyrin and chlorophyll metabolism: 16, 15
- Cysteine and methionine metabolism: 15, 15
- Arginine and proline metabolism: 14, 11
- Starch and sucrose metabolism: 14, 16
- One carbon pool by folate: 14, 9
- Amino sugar and nucleotide sugar metabolism: 13, 12
- Pentose phosphate pathway: 13, 16
- Alanine, aspartate and glutamate metabolism: 12, 17
- Phenylalanine, tyrosine and tryptophan biosynthesis: 12, 13
- Glycine, serine and threonine metabolism: 11, 11
- Nicotinate and nicotinamide metabolism: 10, 10
- Terpenoid backbone biosynthesis: 9, 6
- Pantothenate and CoA biosynthesis: 8, 6
- Thiamine metabolism: 8, 6
- Phenylalanine metabolism: 7, 9
- Folate biosynthesis: 7, 4
- Glycerophospholipid metabolism: 7, 6
- Peptidoglycan biosynthesis: 7, 12
- Selenocompound metabolism: 6, 14
- Glycerolipid metabolism: 6, 9
- Drug metabolism - other enzymes: 6, 5
- Fructose and mannose metabolism: 5, 5
- Galactose metabolism: 5, 8
- Vitamin B6 metabolism: 5, 4
- Tyrosine metabolism: 5, 4
- Valine, leucine and isoleucine biosynthesis: 4, 3
- Riboflavin metabolism: 4, 3
- Propanoate metabolism: 4, 4
- Lysine biosynthesis: 4, 8
- Pyruvate metabolism: 4, 4
- Valine, leucine and isoleucine degradation: 4, 3
- Limonene and pinene degradation: 4, 1
- Aminobenzoate degradation: 3, 3
- Citrate cycle (TCA cycle): 3, 4
- Sphingolipid metabolism: 3, 4
- D-Glutamine and D-glutamate metabolism: 3, 3
- Carbon fixation in photosynthetic organisms: 3, 3
- Methane metabolism: 3, 3
- Streptomycin biosynthesis: 3, 3
- Inositol phosphate metabolism: 3, 1
- Ubiquinone and other terpenoid-quinone biosynthesis: 2, 3
- Nitrogen metabolism: 2, 4
- Chloroalkane and chloroalkene degradation: 2, 2
- Tryptophan metabolism: 2, 3
- D-Alanine metabolism: 2, 4
- molybdenum cofactor biosynthesis: 2, 4
- Taurine and hypotaurine metabolism: 2, 2
- Butanoate metabolism: 2, 2
- Biotin metabolism: 2, 2
- Cyanoamino acid metabolism: 2, 1
- Glyoxylate and dicarboxylate metabolism: 2, 3
- Pentose and glucuronate interconversions: 2, 2
- Fatty Acid Degradation: 2, 2
- Glutathione metabolism: 2, 1
- Histidine metabolism: 2, 1
- Naphthalene degradation: 2, 1
- Synthesis and degradation of ketone bodies: 1, 1
- Styrene degradation: 1, 2
- Chlorocyclohexane and chlorobenzene degradation: 1, 1
- superpathway of seleno-compound metabolism: 1, 2
- Glycosphingolipid biosynthesis - ganglio series: 1, 1
- Ascorbate and aldarate metabolism: 1, 4
- Steroid hormone biosynthesis: 1, 1
- cyanate degradation: 1, 1
- Phenylpropanoid biosynthesis: 1, 1
- Caprolactam degradation: 1, 1
- N-Glycan biosynthesis: 1, 1
- Butirosin and neomycin biosynthesis: 1, 1
- Fatty acid elongation: 1, 1
- Sulfur metabolism: 1, 1
- Benzoate degradation: 1, 1
- enterobacterial common antigen biosynthesis: 1, 1
- Nitrotoluene degradation: 1, 1
- lactose degradation II: 1, 2
- Biosynthesis of ansamycins: 1, 1
- Zeatin biosynthesis: 1, 1
- glycerol degradation V: 1, 1
- pyruvate to cytochrome bo oxidase electron transfer: 1, 0
- stearate biosynthesis III (fungi): 1, 0
- superpathway of coenzyme A biosynthesis III (mammals): 1, 0
- superpathway of chorismate metabolism: 1, 0
- oleate biosynthesis III (cyanobacteria): 1, 0
- lovastatin biosynthesis: 1, 0
- assimilatory sulfate reduction II: 1, 0
- hydrogen sulfide biosynthesis II (mammalian): 1, 0
- indolmycin biosynthesis: 1, 0
- Steroid biosynthesis: 1, 0
- archaetidylserine and archaetidylethanolamine biosynthesis: 1, 0
- nitrogen fixation I (ferredoxin): 1, 0
- histamine degradation: 1, 0
- iron reduction and absorption: 1, 0
- hydrogen production I: 1, 0

Biomass reaction Biomass Reaction: 0.4 Protein biosynthesis + 0.15 RNA transcription + 0.05 DNA replication + 0.05 Lipid + 0.2 Cofactor Pool + 20 H2O + 20 ATP => Biomass + 20 ADP + 20 Phosphate